agita_genomic (mishakula-group/Dechloromonas_agitata_GSM): pyruvate fermentation to isobutanol (engineered)
Organism: an organism or community that the file does not name
33 reactions and 8 genes.

1. (R)-2,3-Dihydroxy-3-methylbutanoate hydro-lyase, EC 4.2.1.9
   (R)-2,3-Dihydroxy-3-methylbutanoate-c0 -> H2O-c0 + 3-Methyl-2-oxobutanoate-c0  (cytosol)
   Genes: NZ_KI912532_1_537018_535171

2. pyruvate:pyruvate acetaldehydetransferase (decarboxylating), EC 2.2.1.6, 4.1.3.18
   H+-c0 + 2 Pyruvate-c0 -> CO2-c0 + ALCTT  (cytosol)
   Genes: (NZ_KI912532_1_2337669_2335999 or NZ_KI912532_1_3446286_3444598) and NZ_KI912532_1_3444569_3444081

3. 2-Acetolactate pyruvate-lyase (carboxylating), EC 2.2.1.6, 4.1.3.18
   ALCTT + TPP-c0 <-> Pyruvate-c0 + 2-Hydroxyethyl-ThPP-c0  (cytosol)
   Genes: (NZ_KI912532_1_2337669_2335999 or NZ_KI912532_1_3446286_3444598) and NZ_KI912532_1_3444569_3444081

4. (S)-2-Aceto-2-hydroxybutanoate pyruvate-lyase (carboxylating), EC 2.2.1.6, 4.1.3.18
   2-Hydroxyethyl-ThPP-c0 + 2-Oxobutyrate-c0 <-> TPP-c0 + 2-Aceto-2-hydroxybutanoate  (cytosol)
   Genes: (NZ_KI912532_1_2337669_2335999 or NZ_KI912532_1_3446286_3444598) and NZ_KI912532_1_3444569_3444081

5. (S)-2-Aceto-2-hydroxybutanoate:NADP+ oxidoreductase (isomerizing), EC 1.1.1.86, 1.1.1.89
   2-Aceto-2-hydroxybutanoate <-> (R)-3-Hydroxy-3-methyl-2-oxopentanoate-c0  (cytosol)
   Genes: NZ_KI912532_1_3444052_3443039

6. (R)-2,3-Dihydroxy-3-methylpentanoate:NADP+ oxidoreductase (isomerizing), EC 1.1.1.86, 1.1.1.89
   NADP-c0 + 2,3-Dihydroxy-3-methylvalerate <-> H+-c0 + NADPH-c0 + (R)-3-Hydroxy-3-methyl-2-oxopentanoate-c0  (cytosol)
   Genes: NZ_KI912532_1_3444052_3443039

7. pyruvate:thiamin diphosphate acetaldehydetransferase (decarboxylating), EC 1.2.4.1
   H+-c0 + Pyruvate-c0 + TPP-c0 -> CO2-c0 + 2-Hydroxyethyl-ThPP-c0  (cytosol)
   Genes: NZ_KI912532_1_1383531_1382638 and (NZ_KI912532_1_2337669_2335999 or NZ_KI912532_1_3446286_3444598) and NZ_KI912532_1_3444569_3444081

8. (S)-2-Acetolactate pyruvate-lyase (carboxylating), EC 2.2.1.6, 4.1.3.18
   TPP-c0 + (S)-2-Acetolactate-c0 <-> Pyruvate-c0 + 2-Hydroxyethyl-ThPP-c0  (cytosol)
   Genes: (NZ_KI912532_1_2337669_2335999 or NZ_KI912532_1_3446286_3444598) and NZ_KI912532_1_3444569_3444081

9. pyruvate:2-oxobutanoate acetaldehydetransferase (decarboxylating), EC 2.2.1.6, 4.1.3.18
   H+-c0 + Pyruvate-c0 + 2-Oxobutyrate-c0 -> CO2-c0 + 2-Aceto-2-hydroxybutanoate  (cytosol)
   Genes: (NZ_KI912532_1_2337669_2335999 or NZ_KI912532_1_3446286_3444598) and NZ_KI912532_1_3444569_3444081

10. ketol-acid reductoisomerase (2-Acetolactate), EC 1.1.1.86, 1.1.1.89
   H+-c0 + NADPH-c0 + 2-Aceto-2-hydroxybutanoate <-> NADP-c0 + 2,3-Dihydroxy-3-methylvalerate  (cytosol)
   Genes: NZ_KI912532_1_3444052_3443039

11. (R)-2,3-Dihydroxy-3-methylpentanoate hydro-lyase, EC 4.2.1.9
   2,3-Dihydroxy-3-methylvalerate -> H2O-c0 + 3MOP-c0  (cytosol)
   Genes: NZ_KI912532_1_537018_535171

12. (R)-2,3-Dihydroxy-3-methylbutanoate:NADP+ oxidoreductase (isomerizing), EC 1.1.1.86, 1.1.1.89
   NADP-c0 + 2,3-Dihydroxy-isovalerate <-> H+-c0 + NADPH-c0 + 2-Oxo-3-hydroxyisovalerate-c0  (cytosol)
   Genes: NZ_KI912532_1_3444052_3443039

13. (S)-2-Acetolactate methylmutase, EC 1.1.1.86, 1.1.1.89
   (S)-2-Acetolactate-c0 <-> 2-Oxo-3-hydroxyisovalerate-c0  (cytosol)
   Genes: NZ_KI912532_1_3444052_3443039

14. ethanol:NAD+ oxidoreductase, EC 1.1.1.1
   NAD-c0 + Ethanol-c0 <-> H+-c0 + NADH-c0 + Acetaldehyde-c0  (cytosol)
   Genes: NZ_KI912532_1_1578478_1579611

15. retinol:NAD+ oxidoreductase, EC 1.1.1.1
   NAD-c0 + Retinol-c0 <-> H+-c0 + NADH-c0 + Retinal-c0  (cytosol)
   Genes: NZ_KI912532_1_1578478_1579611

16. Propane-1,3-diol:NAD+ 1-oxidoreductase, EC 1.1.1.202
   H+-c0 + NADH-c0 + Propanal-c0 <-> NAD-c0 + Optal-c0  (cytosol)
   Genes: NZ_KI912532_1_1578478_1579611

17. Glycerol:NAD+ oxidoreductase, EC 1.1.1.21, 1.1.1.139
   NAD-c0 + Glycerol-c0 -> H+-c0 + NADH-c0 + D-Glyceraldehyde-c0  (cytosol)
   Genes: NZ_KI912532_1_1578478_1579611 or NZ_KI912532_1_2258826_2259962 Closed in the default model.

18. Phenylethylalcohol:NAD+ oxidoreductase, EC 1.1.1.1
   NAD-c0 + 2-phenylethanol-c0 <-> H+-c0 + NADH-c0 + alpha-Tolualdehyde-c0  (cytosol)
   Genes: NZ_KI912532_1_1578478_1579611

19. 2,3-Dihydroxy-3-methylbutanoate:NADP+ oxidoreductase (isomerizing), EC 1.1.1.86, 1.1.1.89
   H+-c0 + ALCTT + NADPH-c0 -> NADP-c0 + 2,3-Dihydroxy-isovalerate  (cytosol)
   Genes: NZ_KI912532_1_3444052_3443039

20. 2,3-Dihydroxy-3-methylbutanoate hydro-lyase, EC 4.2.1.9
   2,3-Dihydroxy-isovalerate -> H2O-c0 + 3-Methyl-2-oxobutanoate-c0  (cytosol)
   Genes: NZ_KI912532_1_537018_535171

21. (R)-2,3-Dihydroxy-3-methylbutanoate:NADP+ oxidoreductase (isomerizing), EC 1.1.1.86, 1.1.1.89
   NADP-c0 + (R)-2,3-Dihydroxy-3-methylbutanoate-c0 <-> H+-c0 + NADPH-c0 + (S)-2-Acetolactate-c0  (cytosol)
   Genes: NZ_KI912532_1_3444052_3443039

22. 4-Hydroxyphenylethanol:NAD+ oxidoreductase, EC 1.1.1.1
   NAD-c0 + Tyrosol <-> H+-c0 + NADH-c0 + 4-Hydroxyphenylacetaldehyde-c0  (cytosol)
   Genes: NZ_KI912532_1_1578478_1579611

23. rxn03282, EC 1.1.1.1
   NAD-c0 + 5beta-Cholestane-3alpha,7alpha,26-triol <-> H+-c0 + NADH-c0 + 3alpha,7alpha-Dihydroxy-5beta-cholestan-26-al  (cytosol)
   Genes: NZ_KI912532_1_1578478_1579611

24. 3,4-dihydroxyphenylethyleneglycol:NAD+ oxidoreductase, EC 1.1.1.1
   NAD-c0 + 3,4-Dihydroxyphenylethyleneglycol-c0 <-> H+-c0 + NADH-c0 + 3,4-Dihydroxymandelaldehyde-c0  (cytosol)
   Genes: NZ_KI912532_1_1578478_1579611

25. 3-Methylbutanol:NAD(P) oxidoreductase, EC 1.1.1.1
   NAD-c0 + Isoamyl alcohol-c0 <-> H+-c0 + NADH-c0 + 3-Methylbutanal-c0  (cytosol)
   Genes: NZ_KI912532_1_1578478_1579611

26. 1-hydroxymethylnaphthalene:NAD+ oxidoreductase, EC 1.1.1.1
   NAD-c0 + 1-Naphthalenemethanol <-> H+-c0 + NADH-c0 + 1-Naphthaldehyde  (cytosol)
   Genes: NZ_KI912532_1_1578478_1579611

27. (2-naphthyl)methanol:NAD+ oxidoreductase, EC 1.1.1.1
   NAD-c0 + (2-Naphthyl)methanol <-> H+-c0 + NADH-c0 + 2-Naphthaldehyde  (cytosol)
   Genes: NZ_KI912532_1_1578478_1579611

28. alcophosphamide:NAD+ oxidoreductase, EC 1.1.1.1
   H+-c0 + NADH-c0 + Aldophosphamide <-> NAD-c0 + Alcophosphamide  (cytosol)
   Genes: NZ_KI912532_1_1578478_1579611

29. 2-phenyl-1,3-propanediol monocarbamate:NAD+ oxidoreductase, EC 1.1.1.1
   NAD-c0 + 2-Phenyl-1,3-propanediol monocarbamate <-> H+-c0 + NADH-c0 + 3-Carbamoyl-2-phenylpropionaldehyde  (cytosol)
   Genes: NZ_KI912532_1_1578478_1579611

30. 4-hydroxy-5-phenyltetrahydro-1,3-oxazin-2-one:NAD+ oxidoreductase, EC 1.1.1.1
   NAD-c0 + 4-Hydroxy-5-phenyltetrahydro-1,3-oxazin-2-one <-> H+-c0 + NADH-c0 + 5-Phenyl-1,3-oxazinane-2,4-dione  (cytosol)
   Genes: NZ_KI912532_1_1578478_1579611

31. trans-3-Chloro-2-propene-1-ol:NAD+ oxidoreductase, EC 1.1.1.1
   NAD-c0 + trans-3-Chloro-2-propene-1-ol <-> H+-c0 + NADH-c0 + 3-Chloroallyl aldehyde  (cytosol)
   Genes: NZ_KI912532_1_1578478_1579611

32. cis-3-Chloro-2-propene-1-ol:NAD+ oxidoreductase, EC 1.1.1.1
   NAD-c0 + cis-3-Chloro-2-propene-1-ol <-> H+-c0 + NADH-c0 + cis-3-Chloroallyl aldehyde  (cytosol)
   Genes: NZ_KI912532_1_1578478_1579611

33. pyruvate:pyruvate acetaldehydetransferase (decarboxylating), EC 2.2.1.6, 4.1.3.18
   H+-c0 + 2 Pyruvate-c0 -> CO2-c0 + (S)-2-Acetolactate-c0  (cytosol)
   Genes: (NZ_KI912532_1_2337669_2335999 or NZ_KI912532_1_3446286_3444598) and NZ_KI912532_1_3444569_3444081